AGORA 1.03 Nevskia ramosa DSM 11499: genome-scale metabolic model of Nevskia ramosa DSM 11499
AGORA reconstructs the metabolism of human gut microbes semi-automatically (Magnusdottir et al. 2017, PMID 27893703).

The model has 1430 reactions, 1218 metabolites and 897 genes. Metabolites by compartment: cytosol 1088, extracellular space 130.

Subsystems (reactions, genes):
- Glycerophospholipid metabolism: 221, 29
- Fatty acid synthesis: 152, 76
- Transport, extracellular: 142, 50
- Exchange/demand reaction: 138, 115
- Nucleotide interconversion: 57, 49
- Valine, leucine, and isoleucine metabolism: 46, 54
- Arginine and proline metabolism: 32, 35
- Glycolysis/gluconeogenesis: 30, 34
- Lipopolysaccharide biosynthesis: 30, 16
- Folate metabolism: 26, 19
- Cell wall biosynthesis: 25, 24
- Citric acid cycle: 23, 20
- Methionine and cysteine metabolism: 22, 24
- Vitamin B12 metabolism: 20, 13
- Phenylalanine metabolism: 20, 22
- Peptide metabolism: 18, 4
- Starch and sucrose metabolism: 18, 12
- Glycine, serine, alanine, and threonine metabolism: 18, 30
- Pentose phosphate pathway: 17, 14
- Histidine metabolism: 17, 22
- NAD metabolism: 16, 14
- Terpenoid backbone biosynthesis: 14, 3
- Ubiquinone and other terpenoid-quinone biosynthesis: 13, 9
- Pyruvate metabolism: 13, 24
- Vitamin B2 metabolism: 13, 14
- CoA synthesis: 12, 14
- Tryptophan metabolism: 12, 20
- Fatty acid oxidation: 12, 15
- Purine synthesis: 12, 12
- Reactions with no subsystem: 12, 38
- Glyoxylate and dicarboxylate metabolism: 11, 20
- Propanoate metabolism: 11, 32
- Vitamin B6 metabolism: 11, 8
- Lysine metabolism: 11, 11
- Pyrimidine synthesis: 11, 14
- Pyrimidine catabolism: 11, 11
- Alanine and aspartate metabolism: 10, 13
- Heme synthesis: 9, 8
- Tyrosine metabolism: 8, 15
- Purine catabolism: 8, 16
- Fructose and mannose metabolism: 8, 7
- Glutathione metabolism: 7, 9
- Glutamate metabolism: 7, 8
- Butanoate metabolism: 6, 19
- Pentose and glucuronate interconversions: 6, 6
- Urea cycle: 6, 7
- Thiamine metabolism: 6, 11
- Aminosugar metabolism: 6, 9
- Biotin metabolism: 6, 8
- Unassigned: 6, 8
- beta-Alanine metabolism: 5, 7
- Nucleotide salvage pathway: 4, 3
- Squalene and cholesterol synthesis: 4, 6
- Bile acid synthesis: 3, 8
- Oxidative phosphorylation: 3, 8
- Galactose metabolism: 3, 5
- Cholesterol metabolism: 3, 4
- Miscellaneous: 3, 8
- Others: 3, 11
- Inositol phosphate metabolism: 3, 1
- Sulfur metabolism: 3, 5
- ROS detoxification: 3, 10
- Aminobenzoate degradation: 2, 2
- Porphyrin and chlorophyll metabolism: 2, 4
- Methane metabolism: 2, 2
- Nucleotide sugar metabolism: 2, 5
- tRNA Charging: 2, 2
- Tetrahydrobiopterin metabolism: 2, 3
- Nitrogen metabolism: 2, 3
- Carbon fixation in photosynthetic organisms: 2, 3
- Selenoamino acid metabolism: 2, 4
- Benzoate degradation: 1, 3
- Plant polysaccharide degradation: 1, 0
- Ascorbate and aldarate metabolism: 1, 3
- Biosynthesis of siderophore group nonribosomal peptides: 1, 3
- O-Glycan degradation: 1, 2
- Vitamin A metabolism: 1, 6

Biomass reaction biomass468: 0.0030965 10-Formyltetrahydrofolate + 0.0030965 2-Demethylmenaquinone 8 + 0.0030965 5-Methyltetrahydrofolate + 0.0030965 acyl carrier protein + 0.025011 Peptidoglycan polymer (n subunits) + 0.0030965 Adenosylcobalamin + 0.42793 L-alanine + 0.0030965 S-Adenosyl-L-methionine + 0.2467 L-argininium(1+) + 0.20083 L-asparagine + 0.20083 L-aspartate(1-) + 40.1102 ATP + 0.0030965 calcium(2+) + 0.0030965 Chloride + 0.010648 cardiolipin (tetraoctadecanoyl, n-C18:0) + 0.010648 cardiolipin (14-methyl-hexadecanoyl, anteiso-C17) + 0.010648 cardiolipin (15-methyl-hexadecanoyl, iso-C17) + 0.0030965 Coenzyme A + 0.0030965 Co2+ + 0.025011 core oligosaccharide lipid A + 0.084104 CTP + 0.0030965 Cu2+ + 0.076146 L-cysteine + 0.011399 dATP + 0.020638 dCTP + 0.020638 dGTP + DNA replication + 0.011399 dTTP + 0.0030965 Flavin adenine dinucleotide oxidized + 0.0030965 Fe2+ + 0.0030965 Fe3+ + 0.21909 L-glutamine + 0.21909 L-glutamate(1-) + 0.50987 Glycine + 0.0030965 Reduced glutathione + 0.13541 GTP + 35.5403 Water + 0.079264 L-histidine + 0.2418 L-isoleucine + 0.0030965 potassium + 0.37539 L-leucine + 0.28544 L-lysinium(1+) + 0.1278 L-methionine + 0.0030965 magnesium + 0.0030965 Mn2+ + 0.0030965 Menaquinone 8 + 0.0030965 Nicotinamide adenine dinucleotide + 0.0030965 Nicotinamide adenine dinucleotide phosphate + 0.010648 phosphatidylethanolamine (dioctadecanoyl, n-C18:0) + 0.010648 Phosphatidylethanolamine (14-methyl-hexadecanoyl, anteiso-C17) + 0.010648 Phosphatidylethanolamine (15-methyl-hexadecanoyl, iso-C17) + 0.010648 Phosphatidylglycerol (dioctadecanoyl, n-C18:0) + 0.010648 Phosphatidylglycerol (14-methyl-hexadecanoyl, anteiso-C17) + 0.010648 Phosphatidylglycerol (15-methyl-hexadecanoyl, iso-C17) + 0.15452 L-phenylalanine + 0.0030965 Protoheme + 0.18435 L-proline + Protein biosynthesis + 0.0030965 Putrescine + 0.0030965 Pyridoxal 5-phosphate + 0.0030965 Ubiquinone-8 + 0.0030965 Riboflavin + RNA transcription + 0.17946 L-serine + 0.0030965 Siroheme + 0.0030965 sulfate + 0.0030965 Spermidine + 0.0030965 5,6,7,8-Tetrahydrofolate + 0.0030965 Thiamine diphosphate + 0.21107 L-threonine + 0.047202 L-tryptophan + 0.12068 L-tyrosine + 0.025011 Undecaprenyl diphosphate + 0.090832 UTP + 0.35223 L-valine + 0.0030965 Zinc => 0.025011 Peptidoglycan polymer (n-1 subunits) + 40 ADP + 0.0030965 apoprotein + Produced biomass + 0.0030965 Cobinamide + 0.0030965 5,6-Dimethylbenzimidazole + 40 proton + 39.9969 hydrogenphosphate + 0.48459 Diphosphate